One subsystem of Path2Models BMID000000140846, a genome-scale metabolic model of Zymomonas mobilis subsp. mobilis (strain NCIB 11163): 23 reactions and 25 genes.
The model assigns no subsystems; reactions are grouped by the KEGG pathway of their KEGG reaction, so a group may be only a fragment of its pathway. Arrows are two-way because the pipeline did not curate directions.

1. (R)-S-Lactoylglutathione methylglyoxal-lyase (isomerizing), EC 4.4.1.5
   methylglyoxal + glutathione <=> (R)-S-lactoylglutathionate(1-)  (intracellular)
   Genes: Za10_0517

2. (R)-S-Lactoylglutathione hydrolase, EC 3.1.2.6
   H(+) + (R)-lactate + glutathione <=> (R)-S-lactoylglutathionate(1-) + H2O  (intracellular)
   Genes: Za10_0518

3. Acetyl-CoA:carbon-dioxide ligase (ADP-forming), EC 6.4.1.2
   H(+) + malonyl-CoA(5-) + ADP + phosphate <=> acetyl-CoA(4-) + ATP + bicarbonate  (intracellular)
   Genes: Za10_0538 or Za10_0539 or Za10_0659 or Za10_0674

4. acetyl-CoA:enzyme N6-(dihydrolipoyl)lysine S-acetyltransferase, EC 2.3.1.12
   dihydrolipoylprotein + acetyl-CoA(4-) <=> CoA + [Dihydrolipoyllysine-residue acetyltransferase] S-acetyldihydrolipoyllysine  (intracellular)
   Genes: Za10_0745 or Za10_0743 or Za10_1608 or Za10_1609

5. R03270, EC 1.2.4.1
   H(+) + [Dihydrolipoyllysine-residue acetyltransferase] S-acetyldihydrolipoyllysine + Thiamine diphosphate <=> 2-Hydroxyethyl-ThPP + Enzyme N6-(lipoyl)lysine  (intracellular)
   Genes: Za10_1608 or Za10_1609 or Za10_0743 or Za10_0745

6. pyruvate:thiamin diphosphate acetaldehydetransferase (decarboxylating), EC 1.2.4.1, 2.2.1.6, 4.1.1.1
   H(+) + H(+) + pyruvate + Thiamine diphosphate <=> CO(2) + 2-Hydroxyethyl-ThPP  (intracellular)
   Genes: Za10_1608 or Za10_1609 or Za10_0186 or Za10_0187 or Za10_0580 or Za10_0743 or Za10_0745

7. phosphate:oxaloacetate carboxy-lyase (adding phosphate;phosphoenolpyruvate-forming), EC 4.1.1.31
   H(+) + oxaloacetate + phosphate <=> CO(2) + H2O + phosphoenolpyruvate  (intracellular)
   Genes: Za10_1705

8. (S)-malate:NAD+ oxidoreductase (decarboxylating), EC 1.1.1.38, 1.1.1.39, 1.1.1.40, 4.1.1.3
   NAD(+) + (S)-malate <=> NADH(2-) + CO(2) + pyruvate  (intracellular)
   Genes: Za10_1214

9. pyruvate:ferredoxin 2-oxidoreductase (CoA-acetylating), EC 1.2.7.-, 1.2.7.1
   H(+) + CO(2) + reduced ferredoxin + acetyl-CoA(4-) <=> CoA + oxidized ferredoxin + pyruvate  (intracellular)
   Genes: Za10_0743 or Za10_0745 or Za10_1608 or Za10_1609 or Za10_1639

10. ATP:pyruvate 2-O-phosphotransferase, EC 2.7.1.40
   pyruvate + ATP <=> H(+) + ADP + phosphoenolpyruvate  (intracellular)
   Genes: Za10_1054

11. NTP:pyruvate O2-phosphotransferase, EC 2.7.1.40
   pyruvate + ribonucleoside triphosphate <=> ribonucleoside diphosphate + phosphoenolpyruvate  (intracellular)
   Genes: Za10_1054

12. ATP:oxaloacetate carboxy-lyase (transphosphorylating;phosphoenolpyruvate-forming), EC 4.1.1.49
   CO(2) + ADP + phosphoenolpyruvate <=> ATP + oxaloacetate  (intracellular)
   Genes: Za10_1705

13. GTP:oxaloacetate carboxy-lyase (adding GTP;phosphoenolpyruvate-forming), EC 4.1.1.32
   H(+) + oxaloacetate + GTP <=> CO(2) + GDP(2-) + phosphoenolpyruvate  (intracellular)
   Genes: Za10_1705

14. ITP:oxaloacetate carboxy-lyase (adding ITP; phosphoenolpyruvate-forming), EC 4.1.1.32, 4.1.1.49
   H(+) + CO(2) + phosphoenolpyruvate + IDP <=> ITP(3-) + oxaloacetate  (intracellular)
   Genes: Za10_1705

15. ATP:pyruvate,water phosphotransferase, EC 2.7.9.2
   H2O + pyruvate + ATP <=> 2 H(+) + AMP + phosphoenolpyruvate + phosphate  (intracellular)
   Genes: Za10_1054

16. (R)-Lactate:NAD+ oxidoreductase, EC 1.1.1.28
   H(+) + NADH(2-) + pyruvate <=> (R)-lactate + NAD(+)  (intracellular)
   Genes: Za10_0094 or Za10_0962

17. enzyme N6-(dihydrolipoyl)lysine:NAD+ oxidoreductase, EC 1.8.1.4
   H(+) + NADH(2-) + Enzyme N6-(lipoyl)lysine <=> dihydrolipoylprotein + NAD(+)  (intracellular)
   Genes: Za10_0743 or Za10_0745 or Za10_1608 or Za10_1609

18. (R)-Lactaldehyde:NAD+ oxidoreductase, EC 1.1.1.21, 1.1.1.78, 1.1.1.79
   H(+) + NADH(2-) + methylglyoxal <=> NAD(+) + (R)-lactaldehyde  (intracellular)
   Genes: Za10_1258

19. Acetyl-CoA:formate C-acetyltransferase, EC 1.97.1.4, 2.3.1.54
   CoA + pyruvate <=> acetyl-CoA(4-) + formate  (intracellular)
   Genes: Za10_1639 or Za10_0743 or Za10_0745 or Za10_1608 or Za10_1609

20. acetyl-CoA:3-methyl-2-oxobutanoate C-acetyltransferase (thioester-hydrolysing, carboxymethyl-forming), EC 2.3.3.13, 4.1.3.12
   H2O + acetyl-CoA(4-) + 3-methyl-2-oxobutanoate <=> H(+) + CoA + (2S)-2-isopropylmalate(2-)  (intracellular)
   Genes: Za10_0395

21. acetyl-CoA:2-oxoglutarate C-acetyltransferase (thioester-hydrolysing, carboxymethyl forming), EC 2.3.3.14, 4.1.3.21
   H2O + 2-oxoglutarate + acetyl-CoA(4-) <=> H(+) + (2R)-homocitrate + CoA  (intracellular)
   Genes: Za10_1400

22. Succinate:ubiquinone oxidoreductase, EC 1.3.5.1
   succinate(2-) + Ubiquinone <=> Ubiquinol + fumarate(2-)  (intracellular)
   Genes: Za10_0685 or Za10_0686

23. (S)-malate hydro-lyase (fumarate-forming), EC 4.2.1.2
   H2O + fumarate(2-) <=> (S)-malate  (intracellular)
   Genes: Za10_0043

Subsystem: Pyruvate metabolism